Starch and sucrose metabolism - Sulfolobus acidocaldarius N8
KEGG pathway sacn00500
Organism: Sulfolobus acidocaldarius N8 (Prokaryotes > Archaea > Thermoproteota > Sulfolobus)
Derived from the reference map by orthology, which does not show that the pathway is active here.
Only part of this genome's gene assignments is listed here.
Class: Metabolism > Carbohydrate metabolism

[Trehalose biosynthesis, D-glucose-1P => trehalose (module M00565, partly present)]
1. D-Glucose 1-phosphate => ADP-glucose. Reaction R00948.
2. ADP-glucose => Amylose. ADP-glucose + Amylose <=> ADP + Amylose (R02421, EC 2.4.1.21). Catalysed by starch synthase: SacN8_05860.
3. Amylose => Starch. Reaction R02110.
4. Starch => Maltodextrin. Starch + n H2O <=> (n+1) Maltodextrin (R11261, EC 3.2.1.68). Catalysed by isoamylase: SacN8_06990.
5. Maltodextrin <=> 1-alpha-D-[(1->4)-alpha-D-Glucosyl](n-1)-alpha-D-glucopyranoside (R01824, EC 5.4.99.15). Catalysed by (1->4)-alpha-D-glucan 1-alpha-D-glucosylmutase: SacN8_06985.
6. 1-alpha-D-[(1->4)-alpha-D-Glucosyl](n-1)-alpha-D-glucopyranoside => alpha,alpha-Trehalose. 1-alpha-D-[(1->4)-alpha-D-Glucosyl](n-1)-alpha-D-glucopyranoside + H2O <=> alpha,alpha-Trehalose + Maltodextrin (R11256, EC 3.2.1.141). Catalysed by maltooligosyltrehalose trehalohydrolase: SacN8_06995.

[Glycogen degradation, glycogen => glucose-6P (module M00855, partly present)]
1. Starch => D-Glucose 1-phosphate. Starch + Orthophosphate <=> Amylose + D-Glucose 1-phosphate (R02111, EC 2.4.1.1). Catalysed by glycogen phosphorylase: SacN8_01440.
2. D-Glucose 1-phosphate <=> D-Glucose 6-phosphate (R08639, EC 5.4.2.2). Catalysed by phosphomannomutase / phosphoglucomutase: SacN8_03910.

[Further reactions]
- D-Glucose + ADP-glucose => alpha,alpha-Trehalose. ADP-glucose + D-Glucose <=> alpha,alpha-Trehalose + ADP (R08946, EC 2.4.1.245). Catalysed by trehalose synthase: SacN8_08915.
- alpha,alpha-Trehalose => D-Glucose. alpha,alpha-Trehalose + H2O <=> 2 D-Glucose (R00010, EC 3.2.1.28). Catalysed by alpha,alpha-trehalase: SacN8_06105, SacN8_08855.
- D-Glucose + UDP-glucose => alpha,alpha-Trehalose. UDP-glucose + D-Glucose <=> alpha,alpha-Trehalose + UDP (R11306, EC 2.4.1.245). Catalysed by trehalose synthase: SacN8_08915.
- D-Glucose 6-phosphate <=> D-Fructose 6-phosphate (R00771, EC 5.3.1.9). Catalysed by glucose/mannose-6-phosphate isomerase: SacN8_00720.
- Starch <=> Dextrin + Maltose (R02112, EC 3.2.1.1). Catalysed by alpha-amylase: SacN8_05855.
- Maltose => D-Glucose. Maltose + H2O <=> 2 D-Glucose (R00028, EC 3.2.1.20). Catalysed by alpha-glucosidase: SacN8_05655.
- Maltodextrin => Maltose. Maltodextrin + H2O <=> Maltose (R11262, EC 3.2.1.1). Catalysed by alpha-amylase: SacN8_05855.
- Sucrose => D-Glucose + D-Fructose. Sucrose + H2O <=> D-Fructose + D-Glucose (R00801, EC 3.2.1.20). Catalysed by alpha-glucosidase: SacN8_05655.
